Citrobacter_youngae_Metacyc (JunGeng/Microbiota-D3): L-arginine biosynthesis II (acetyl cycle)
Organism: Citrobacter youngae
8 reactions and 11 genes.

1. acetylornithine aminotransferase;acetylornithine transaminase;N-acetylornithine aminotransferase, EC 2.6.1.11
   2-oxoglutarate + N-acetyl-L-ornithine <=> N-acetyl-L-glutamate 5-semialdehyde + L-glutamate  (system)
   Genes: argD [WP_048213535.1] or WP_061067774.1 or WP_115601603.1

2. N-acetyl-gamma-glutamyl-phosphate reductase;N-acetylglutamylphosphate reductase, EC 1.2.1.38
   N-acetyl-L-glutamate 5-semialdehyde + NADP+ + phosphate <=> N-acetylglutamyl-phosphate + NADPH + H+  (system)
   Genes: WP_116361113.1

3. acetylglutamate kinase, EC 2.7.2.8
   N-acetyl-L-glutamate + ATP <=> ADP + N-acetylglutamyl-phosphate  (system)
   Genes: argB [WP_086523529.1]

4. acetylglutamate synthase;N-acetylglutamate synthase;L-glutamate N-acetyltransferase, EC 2.3.1.1
   acetyl-CoA + L-glutamate <=> N-acetyl-L-glutamate + CoA + H+  (system)
   Genes: WP_124020870.1

5. carbamoyl phosphate synthase;carbamoyl-phosphate synthetase;carbamoyl phosphate synthetase;glutamine-dependent carbamoyl-phosphate synthase;carbamoyl-phosphate synthase (glutamine-hydrolysing), EC 6.3.5.5
   2 ATP + L-glutamine + hydrogencarbonate + H2O => 2 ADP + carbamoyl phosphate + L-glutamate + 2 H+ + phosphate  (system)
   Genes: carB [WP_048212736.1] or WP_115643905.1

6. L-ornithine carbamoyltransferase;ornithine carbamoyltransferase, catabolic, EC 2.1.3.3
   carbamoyl phosphate + L-ornithine <=> L-citrulline + H+ + phosphate  (system)
   Genes: argF [WP_048212831.1] or argF [WP_048212834.1]

7. arginosuccinate synthetase;argininosuccinate synthase, EC 6.3.4.5
   ATP + L-aspartate + L-citrulline => AMP + L-arginino-succinate + diphosphate + H+  (system)
   Genes: WP_124022164.1

8. argininosuccinate lyase;argininosuccinase, EC 4.3.2.1
   L-arginino-succinate <=> L-arginine + fumarate  (system)
   Genes: argH [WP_048213973.1]

Genes: WP_124022164.1, argH, argD, WP_061067774.1, WP_115601603.1, argB, carB, WP_115643905.1, argF, WP_124020870.1, WP_116361113.1